Phospholipid Biosynthesis CL(17:0cycw7/10:0(3-OH)/14:0/14:0) (SMP0122168, PW123476)

Organism: Pseudomonas aeruginosa
Category: Metabolic
Propagated by homology from PW001966

Description:
Phospholipids are membrane components in P. aeruginosa. All phospholipids contain sn-glycerol-3-phosphate esterified with fatty acids at the sn-1 and sn-2 positions. The reaction starts from a glycerone phosphate (dihydroxyacetone phosphate) produced in glycolysis. The glycerone phosphate is transformed into an sn-glycerol 3-phosphate (glycerol 3 phosphate) by NADPH-driven glycerol-3-phosphate dehydrogenase. sn-Glycerol 3-phosphate is transformed to a 1-acyl-sn-glycerol 3-phosphate (lysophosphatidic acid). This can be achieved by an sn-glycerol-3-phosphate acyltransferase that interacts either with a long-chain acyl-CoA or with an acyl-[acp]. The 1-acyl-sn-glycerol 3-phosphate is transformed into a 1,2-diacyl-sn-glycerol 3-phosphate (phosphatidic acid) through a 1-acylglycerol-3-phosphate O-acyltransferase. This compound is then converted into a CPD-diacylglycerol through a CTP phosphatidate cytididyltransferase. CPD-diacylglycerol can be transformed either into an L-1-phosphatidylserine or an L-1-phosphatidylglycerol-phosphate through a phosphatidylserine synthase or a phosphatidylglycerophosphate synthase, respectively. The L-1-phosphatidylserine transforms into L-1-phosphatidylethanolamine through a phosphatidylserine decarboxylase. On the other hand, L-1-phosphatidylglycerol-phosphate gets transformed into an L-1-phosphatidyl-glycerol through a phosphatidylglycerophosphatase. These 2 products combine to produce a cardiolipin and an ethanolamine. The L-1 phosphatidyl-glycerol can also interact with cardiolipin synthase resulting in a glycerol and a cardiolipin.

Steps:
1. Dihydroxyacetone phosphate + Hydrogen Ion + NADPH => NADP + Glycerol 3-phosphate; catalyst: glycerol-3-phosphate dehydrogenase (aerobic); EC 1.1.1.94
2. CDP-DG(14:0/14:0) + Glycerol 3-phosphate => Cytidine monophosphate + Hydrogen Ion + PGP(14:0/14:0); EC 2.7.8.5
3. Water + PGP(14:0/14:0) => PG(14:0/14:0) + Phosphate; catalyst: phosphatidylglycerophosphatase
4. PG(17:0cycw7/10:0(3-OH)) + PG(14:0/14:0) => Glycerol + CL(17:0cycw7/10:0(3-OH)/14:0/14:0); catalyst: cardiolipin synthase (clsA); EC 2.7.8.-
5. 9,10-Methylenehexadecanoyl-CoA + Glycerol 3-phosphate => Coenzyme A + LPA(17:0cycw7/0:0); catalyst: Glycerol-3-phosphate acyltransferase (plsB)
6. LPA(17:0cycw7/0:0) + acyl-[acp] => PA(17:0cycw7/10:0(3-OH)) + a holo-[acyl-carrier protein]; EC 2.3.1.51
7. PA(17:0cycw7/10:0(3-OH)) + Cytidine triphosphate + Hydrogen Ion => Pyrophosphate + CDP-DG(17:0cycw7/10:0(3-OH))
8. L-Serine + CDP-DG(17:0cycw7/10:0(3-OH)) => Cytidine monophosphate + Hydrogen Ion + PS(17:0cycw7/10:0(3-OH))
9. Hydrogen Ion + PS(17:0cycw7/10:0(3-OH)) => Carbon dioxide + PE(17:0cycw7/10:0(3-OH)); catalyst: Phosphatidylserine decarboxylase proenzyme (psd)
10. PG(14:0/14:0) + PE(17:0cycw7/10:0(3-OH)) => Ethanolamine + CL(17:0cycw7/10:0(3-OH)/14:0/14:0)
11. LPA(17:0cycw7/0:0) + 3-Hydroxydecanoyl-CoA => Coenzyme A + PA(17:0cycw7/10:0(3-OH))
12. acyl-[acp] + Glycerol 3-phosphate => LPA(17:0cycw7/0:0) + a holo-[acyl-carrier protein]; catalyst: Glycerol-3-phosphate acyltransferase (plsB); EC 2.3.1.15

Linked pathways:
Glycolysis and Pyruvate Dehydrogenase (SMP0000807) via Dihydroxyacetone phosphate

Proteins:
Cardiolipin synthase A (clsA, B7V5T6); acyl-[acp]; Phosphatidylserine decarboxylase proenzyme (psd, A6VD70); Glycerol-3-phosphate acyltransferase (plsB, B7V2U0)

Metabolites:
3-Hydroxydecanoyl-CoA; 9,10-Methylenehexadecanoyl-CoA; CDP-DG(14:0/14:0); CDP-DG(17:0cycw7/10:0(3-OH)); CL(17:0cycw7/10:0(3-OH)/14:0/14:0); Carbon dioxide; Coenzyme A; Cytidine monophosphate; Cytidine triphosphate; Dihydroxyacetone phosphate; Ethanolamine; Glycerol; Glycerol 3-phosphate; Hydrogen Ion; L-Serine; LPA(17:0cycw7/0:0); NADP; NADPH; PA(17:0cycw7/10:0(3-OH)); PE(17:0cycw7/10:0(3-OH)); PG(14:0/14:0); PG(17:0cycw7/10:0(3-OH)); PGP(14:0/14:0); PS(17:0cycw7/10:0(3-OH)); Phosphate; Pyrophosphate; Water; a holo-[acyl-carrier protein]